Cardiolipin Biosynthesis CL(20:4(5Z,8Z,11Z,14Z)/14:0/20:4(5Z,8Z,11Z,14Z)/18:1(9Z)) (SMP0672500)

Organism: Rattus norvegicus
Category: Metabolite Pathway / Metabolic
Propagated by homology from SMP0229289

Description
Cardiolipin (CL) is an important component of the inner mitochondrial membrane where it constitutes about 20% of the total lipid composition. It is essential for the optimal function of numerous enzymes that are involved in mitochondrial energy metabolism (Wikipedia). Cardiolipin biosynthesis occurs mainly in the mitochondria, but there also exists an alternative synthesis route for CDP-diacylglycerol that takes place in the endoplasmic reticulum. This second route may supplement this pathway. All membrane-localized enzymes are coloured dark green in the image. First, dihydroxyacetone phosphate (or glycerone phosphate) from glycolysis is used by the cytosolic enzyme glycerol-3-phosphate dehydrogenase [NAD(+)] to synthesize sn-glycerol 3-phosphate. Second, the mitochondrial outer membrane enzyme glycerol-3-phosphate acyltransferase esterifies an acyl-group to the sn-1 position of sn-glycerol 3-phosphate to form 1-acyl-sn-glycerol 3-phosphate (lysophosphatidic acid or LPA). Third, the enzyme 1-acyl-sn-glycerol-3-phosphate acyltransferase converts LPA into phosphatidic acid (PA or 1,2-diacyl-sn-glycerol 3-phosphate) by esterifying an acyl-group to the sn-2 position of the glycerol backbone. PA is then transferred to the inner mitochondrial membrane to continue cardiolipin synthesis. Fourth, magnesium-dependent phosphatidate cytidylyltransferase catalyzes the conversion of PA into CDP-diacylglycerol. Fifth, CDP-diacylglycerol--glycerol-3-phosphate 3-phosphatidyltransferase synthesizes phosphatidylglycerophosphate (PGP). Sixth, phosphatidylglycerophosphatase and protein-tyrosine phosphatase dephosphorylates PGP to form phosphatidylglycerol (PG). Last, cardiolipin synthase catalyzes the synthesis of cardiolipin by transferring a phosphatidyl group from a second CDP-diacylglycerol to PG. It requires a divalent metal cation cofactor.

References
PMID 15057822, PMID 22673903, PMID 15489334, PMID 15632090